Phenylalanine metabolism in Bacteroides dorei CL02T12C06
Subsystem of AGORA2 Bacteroides dorei CL02T12C06, a genome-scale metabolic model of Bacteroides dorei CL02T12C06, version 2.01. It holds 17 reactions and 25 genes.

reaction | equation | compartment | EC | gene rule | PMID
DDPA: 3-deoxy-D-arabino-heptulosonate 7-phosphate synthetase | D-Erythrose 4-phosphate + H2O + Phosphoenolpyruvate => 2-Dehydro-3-deoxy-D-arabino-heptonate 7-phosphate + phosphate | cytosol | 4.1.2.15 | unknown gene and HMPREF1064_RS01940 and unknown gene | -
DHQS: 3-dehydroquinate synthase | 2-Dehydro-3-deoxy-D-arabino-heptonate 7-phosphate => 3-Dehydroquinate + phosphate | cytosol | 4.2.3.4 | HMPREF1064_RS01110 or aroB | -
DHQTi: 3-dehydroquinate dehydratase, irreversible | 3-Dehydroquinate => 3-Dehydroshikimate + H2O | cytosol | 4.2.1.10 | HMPREF1064_RS15990 or WP_007841313.1 | -
SHK3Dr: shikimate dehydrogenase | 3-Dehydroshikimate + H+ + NADPH <=> NADP+ + Shikimate | cytosol | 1.1.1.25 | HMPREF1064_RS21150 or GKD17_RS06670 | -
SHKK: shikimate kinase | ATP + Shikimate => ADP + H+ + Shikimate 5-phosphate | cytosol | 2.7.1.71 | 997876.3.1345_1.peg | -
PSCVT: 3-phosphoshikimate 1-carboxyvinyltransferase | Phosphoenolpyruvate + Shikimate 5-phosphate <=> 5-O-(1-Carboxyvinyl)-3-phosphoshikimate + phosphate | cytosol | 2.5.1.19 | 997876.3.5230_6.peg | -
CHORS: chorismate synthase | 5-O-(1-Carboxyvinyl)-3-phosphoshikimate => chorismate + phosphate | cytosol | 4.2.3.5 | 997876.3.768_9.peg | -
CHORM: chorismate mutase | chorismate => Prephenate | cytosol | 5.4.99.5 | 997876.3.5040_10.peg | -
LARGNAT: L-arogenate:2-oxoglutarate aminotransferase | L-Arogenate + Oxaloacetate <=> L-aspartate + Prephenate | cytosol | 2.6.1.57 | 997876.3.1036_21.peg or 997876.3.2221_21.peg or 997876.3.2397_21.peg or 997876.3.2398_21.peg or 997876.3.5039_16_21.peg or 997876.3.5039_16_21.peg or 997876.3.945_20.peg | -
PPNDH: prephenate dehydratase | H+ + Prephenate => CO2 + H2O + keto-phenylpyruvate | cytosol | 4.2.1.51 | 997876.3.5038_13.peg | -
PHETA1: Phenylalanine Transaminase | 2-Oxoglutarate + L-phenylalanine <=> L-glutamate + keto-phenylpyruvate | cytosol | 2.6.1.1, 2.6.1.42, 2.6.1.5, 2.6.1.57, 2.6.1.58, 2.6.1.9 | 997876.3.1036_21.peg or 997876.3.2221_21.peg or 997876.3.2397_21.peg or 997876.3.2398_21.peg or 997876.3.5039_16_21.peg or 997876.3.5039_16_21.peg or 997876.3.945_20.peg | -
PHPDC: Phenylpyruvate decarboxylase | H+ + keto-phenylpyruvate => CO2 + phenylacetaldehyde | cytosol | - | GKD17_RS04620 | -
HKNDDH: 2-hydroxy-6-ketonona-2,4-dienedioic acid hydrolase | H2O + 2-Hydroxy-6-oxonona-2,4-diene-1,9-dioate => H+ + 2-Oxopent-4-enoate + Succinate | cytosol | 3.7.1.- | HMPREF1064_RS07375 | -
HKNTDH: 2-hydroxy-6-ketononotrienedioate hydrolase | H2O + 2-hydroxy-6-ketononatrienedioate => Fumarate + H+ + 2-Oxopent-4-enoate | cytosol | 3.7.1.14 | HMPREF1064_RS07375 | -
PADCL: phenylacrylic acid decarboxylase | trans-4-coumarate + H+ <=> 4-Vinylphenol + CO2 | cytosol | - | GKD17_RS04620 | -
PSSH: Phenol sulfate sulfohydrolase | H2O + phenyl sulfate <=> H+ + Phenol + sulfate | cytosol | - | WP_007851033.1 or HMPREF1064_RS16485 | -
PhAL: L-Phenylalanine ammonia-lyase | L-phenylalanine <=> trans-Cinnamate + Ammonium | cytosol | - | HMPREF1064_RS04100 or WP_050553482.1 or WP_007846894.1 | -

Genes: 997876.3.5040_10.peg, 997876.3.768_9.peg, HMPREF1064_RS01940, HMPREF1064_RS01110, aroB, HMPREF1064_RS15990, WP_007841313.1, HMPREF1064_RS07375, 997876.3.1036_21.peg, 997876.3.2221_21.peg, 997876.3.2397_21.peg, 997876.3.2398_21.peg, 997876.3.5039_16_21.peg, 997876.3.945_20.peg, GKD17_RS04620, 997876.3.5038_13.peg, 997876.3.5230_6.peg, WP_007851033.1, HMPREF1064_RS16485, HMPREF1064_RS04100, WP_050553482.1, WP_007846894.1, HMPREF1064_RS21150, GKD17_RS06670, 997876.3.1345_1.peg